Taurine and hypotaurine metabolism in Listeria monocytogenes serotype 4b (strain F2365)
Subsystem of Path2Models BMID000000140507, a genome-scale metabolic model of Listeria monocytogenes serotype 4b (strain F2365). It holds 6 reactions and 10 genes.
The model assigns no subsystems; reactions are grouped by the KEGG pathway of their KEGG reaction, so a group may be only a fragment of its pathway. Arrows are two-way because the pipeline did not curate directions.

- H2O + L-alanine zwitterion + NAD(+) <=> H(+) + NADH(2-) + NH4(+) + pyruvate in the intracellular. L-Alanine:NAD+ oxidoreductase (deaminating) (EC 1.4.1.1), encoded by LMOf2365_1601. KEGG R00396.
- H2O + NAD(+) + L-glutamate <=> H(+) + NADH(2-) + NH4(+) + 2-oxoglutarate in the intracellular. L-glutamate:NAD+ oxidoreductase (deaminating) (EC 1.4.1.2, 1.4.1.3, 1.4.1.4), encoded by LMOf2365_0589 or LMOf2365_1757 or LMOf2365_1758 or LMOf2365_1926. KEGG R00243.
- CoA + acetyl phosphate(2-) <=> acetyl-CoA(4-) + phosphate in the intracellular. acetyl-CoA:phosphate acetyltransferase (EC 2.3.1.8), encoded by LMOf2365_2135. KEGG R00230.
- H(+) + L-cysteate(1-) <=> CO(2) + taurine in the intracellular. 3-Sulfo-L-alanine carboxy-lyase (taurine-forming) (EC 4.1.1.-, 4.1.1.15, 4.1.1.29), encoded by LMOf2365_2334 or LMOf2365_2405. KEGG R01682.
- H(+) + 3-sulfino-L-alanine <=> CO(2) + hypotaurine zwitterion in the intracellular. 3-Sulfino-L-alanine carboxy-lyase (EC 4.1.1.15, 4.1.1.29), encoded by LMOf2365_2334 or LMOf2365_2405. KEGG R02466.
- acetyl phosphate(2-) + ADP <=> acetate + ATP in the intracellular. ATP:acetate phosphotransferase (EC 2.7.2.1, 2.7.2.15), encoded by LMOf2365_1176 or LMOf2365_1603. KEGG R00315.

Genes: LMOf2365_1601, LMOf2365_2135, LMOf2365_2334, LMOf2365_2405, LMOf2365_1176, LMOf2365_1603, LMOf2365_0589, LMOf2365_1757, LMOf2365_1758, LMOf2365_1926